Riboflavin metabolism in Desulfofarcimen acetoxidans DSM 771
Subsystem of KBase model GCF_000024205.1, a genome-scale metabolic model of Desulfofarcimen acetoxidans DSM 771. It holds 9 reactions and 5 genes.
The model file names no subsystems; reactions are grouped by the subsystem or pathway that their identifiers have in BiGG, VMH, KEGG or MetaCyc, so a group may be only a fragment of its pathway.

reaction | equation | compartment | EC | gene rule | PMID
rxn05040_c0: D-ribulose 5-phosphate formate-lyase (L-3,4-dihydroxybutan-2-one 4-phosphate-forming) | D-Ribulose5-phosphate => Formate + H+ + 3-4-dihydroxy-2-butanone4-phosphate | cytosol | 4.1.99.12 | DTOX_RS11250 | -
rxn03080_c0: 5-amino-6-(D-ribitylamino)uracil butanedionetransferase | 4--1-D-Ribitylamino-5-aminouracil + 3-4-dihydroxy-2-butanone4-phosphate <=> 2 H2O + Phosphate + H+ + 6-7-Dimethyl-8--1-D-ribityllumazine | cytosol | 2.5.1.78 | DTOX_RS11245 | -
rxn00048_c0: 6,7-Dimethyl-8-(1-D-ribityl)lumazine:6,7-dimethyl-8-(1-D-ribityl)lumazine 2,3-butanediyltransferase | H+ + 2 6-7-Dimethyl-8--1-D-ribityllumazine => Riboflavin + 4--1-D-Ribitylamino-5-aminouracil | cytosol | 2.5.1.9 | DTOX_RS11255 | -
rxn00392_c0: ATP:riboflavin 5'-phosphotransferase | ATP + Riboflavin <=> ADP + FMN + H+ | cytosol | 2.7.1.26 | DTOX_RS15445 | -
rxn00122_c0: ATP:FMN adenylyltransferase | ATP + FMN => PPi + FAD | cytosol | 2.7.7.2 | DTOX_RS15445 | -
rxn00300_c0: GTP 7,8-8,9-dihydrolase (diphosphate-forming) | 3 H2O + GTP => PPi + Formate + 3 H+ + 2,5-Diamino-6-(5'-phosphoribosylamino)-4-pyrimidineone | cytosol | 3.5.4.25 | DTOX_RS11250 | -
rxn02475_c0: 2,5-Diamino-6-hydroxy-4-(5-phosphoribosylamino)-pyrimidine 2-aminohydrolase | H2O + H+ + 2,5-Diamino-6-(5'-phosphoribosylamino)-4-pyrimidineone => NH3 + 5-Amino-6--5-phosphoribosylaminouracil | cytosol | 3.5.4.26 | DTOX_RS11260 | -
rxn02474_c0: 5-amino-6-(5-phosphoribitylamino)uracil:NADP+ 1'-oxidoreductase | NADP + 5-Amino-6--5-phosphoribitylaminouracil <=> NADPH + H+ + 5-Amino-6--5-phosphoribosylaminouracil | cytosol | 1.1.1.193 | DTOX_RS11260 | -
rxn05039_c0: pyrimidine phosphatase | H2O + 5-Amino-6--5-phosphoribitylaminouracil => Phosphate + 4--1-D-Ribitylamino-5-aminouracil | cytosol | 3.1.3.-, 3.1.3.104 | - | -